# Nitrogen cycle - Thalassotalea nanhaiensis
KEGG pathway tnn01310
Organism: Thalassotalea nanhaiensis (Prokaryotes > Bacteria > other Gammaproteobacteria > Thalassotalea)
The steps and any description are KEGG's general ones. This genome's genes are matched to them by orthology.
Only part of this genome's gene assignments is listed here.
Class: Pathway map

This map is essentially the same as map00910 Nitrogen metabolism, but an emphasis here is how chemical compounds are transformed as a biogeochemical cycle and how different microorganisms are involved in specific transformation processes represented by KEGG module M numbers. They include: nitrogen fixation of converting atmospheric nitrogen to ammonia by diazotrophs, such as Rhizobium and Klebsiella, nitrification or oxidation of ammonia to nitrite and nitrate by denitrifying bacteria, such as Nitrosospira, denitrification or reduction of nitrate ultimately to molecular nitrogen by denitrifying bacteria, such as Pseudomonas, dissimilatory nitrate reduction from nitrate to ammonia by many bacteria including Enterobacteria, and annamox or anaerobic ammonium oxidation for conversion of nitrite and ammonium ion directly to molecular nitrogen by certain Planctomycetota. In the nitrogen cycle, eukaryotes are involved only in the energy-consuming assimilatory nitrate reduction. More details of organism groups responsible for each transformation step can be viewed from Taxonomy mapping.

Denitrification, nitrate => nitrogen (module M00529, complete in this genome):
1. Nitrate => Nitrite. Nitrite + Acceptor + H2O <=> Nitrate + Reduced acceptor (R00798, EC 1.7.99.-). Catalysed by nitrate reductase (cytochrome): napA (RI845_14835).
Alternative to step 1: Nitrate => Nitrite. 2 Ferrocytochrome + Nitrate <=> 2 Ferricytochrome + Nitrite + H2O (R03071, EC 1.9.6.1). Catalysed by nitrate reductase (cytochrome): napA.
2. Nitrite => Nitric oxide. Reaction R00783 or R00785.
3. Nitric oxide => Nitrous oxide. Reaction R00294.
4. Nitrous oxide => Nitrogen. Nitrogen + 2 Ferricytochrome c + H2O <=> Nitrous oxide + 2 Ferrocytochrome c + 2 H+ (R02804, EC 1.7.2.4). Catalysed by nitrous-oxide reductase: nosZ (RI845_02875).

Further reactions:
Nitrite => Ammonia. Ammonia + 3 NAD+ + 2 H2O <=> Nitrite + 3 NADH + 3 H+ (R00787, EC 1.7.1.15). Catalysed by nitrite reductase (NADH) large subunit: nirB (RI845_16915); nitrite reductase (NADH) small subunit: nirD (RI845_16910).

Modules complete in this genome:
Denitrification, nitrate => nitrogen (M00529)
Dissimilatory nitrate reduction, nitrate => ammonia (M00530)
